One subsystem of SRR9206497.asm1 (Gibbons-Lab/2021_microbiome_course_data), a genome-scale metabolic model of an organism or community that the file does not name: 197 reactions and 61 genes (part 1 of 2).
The model file names no subsystems; reactions are grouped by the subsystem or pathway that their identifiers have in BiGG, VMH, KEGG or MetaCyc, so a group may be only a fragment of its pathway.

1. 1,2 diacylglycerol transport via flipping (periplasm to cytoplasm, n-C12:0)
   1,2-Diacyl-sn-glycerol (didodecanoyl, n-C12:0) [periplasm] -> 1,2-Diacyl-sn-glycerol (didodecanoyl, n-C12:0) [cytosol]

2. 1,2 diacylglycerol transport via flipping (periplasm to cytoplasm, n-C14:0)
   1,2-Diacyl-sn-glycerol (ditetradecanoyl, n-C14:0) [periplasm] -> 1,2-Diacyl-sn-glycerol (ditetradecanoyl, n-C14:0) [cytosol]

3. 1,2 diacylglycerol transport via flipping (periplasm to cytoplasm, n-C14:1)
   1,2-Diacyl-sn-glycerol (ditetradec-7-enoyl, n-C14:1) [periplasm] -> 1,2-Diacyl-sn-glycerol (ditetradec-7-enoyl, n-C14:1) [cytosol]

4. 1,2 diacylglycerol transport via flipping (periplasm to cytoplasm, n-C16:0)
   1,2-Diacyl-sn-glycerol (dihexadecanoyl, n-C16:0) [periplasm] -> 1,2-Diacyl-sn-glycerol (dihexadecanoyl, n-C16:0) [cytosol]

5. 1,2 diacylglycerol transport via flipping (periplasm to cytoplasm, n-C16:1)
   1,2-Diacyl-sn-glycerol (dihexadec-9-enoyl, n-C16:1) [periplasm] -> 1,2-Diacyl-sn-glycerol (dihexadec-9-enoyl, n-C16:1) [cytosol]

6. 1,2 diacylglycerol transport via flipping (periplasm to cytoplasm, n-C18:0)
   1,2-Diacyl-sn-glycerol (dioctadecanoyl, n-C18:0) [periplasm] -> 1,2-Diacyl-sn-glycerol (dioctadecanoyl, n-C18:0) [cytosol]

7. 1,2 diacylglycerol transport via flipping (periplasm to cytoplasm, n-C18:1)
   1,2-Diacyl-sn-glycerol (dioctadec-11-enoyl, n-C18:1) [periplasm] -> 1,2-Diacyl-sn-glycerol (dioctadec-11-enoyl, n-C18:1) [cytosol]

8. 2 5 diketo D gluconate transport via proton symport  reversible  periplasm
   2,5-diketo-D-gluconate [periplasm] + H+ [periplasm] -> 2,5-diketo-D-gluconate [cytosol] + H+ [cytosol]

9. 2-Acyl-sn-glycero-3-phosphoethanolamine (n-C12:0) transporter via facilitated diffusion (periplasm)
   2-Acyl-sn-glycero-3-phosphoethanolamine (n-C12:0) [periplasm] -> 2-Acyl-sn-glycero-3-phosphoethanolamine (n-C12:0) [cytosol]

10. 2-Acyl-sn-glycero-3-phosphoethanolamine (n-C14:0) transporter via facilitated diffusion (periplasm)
   2-Acyl-sn-glycero-3-phosphoethanolamine (n-C14:0) [periplasm] -> 2-Acyl-sn-glycero-3-phosphoethanolamine (n-C14:0) [cytosol]

11. 2-Acyl-sn-glycero-3-phosphoethanolamine (n-C14:1) transporter via facilitated diffusion (periplasm)
   2-Acyl-sn-glycero-3-phosphoethanolamine (n-C14:1) [periplasm] -> 2-Acyl-sn-glycero-3-phosphoethanolamine (n-C14:1) [cytosol]

12. 2-Acyl-sn-glycero-3-phosphoethanolamine (n-C16:0) transporter via facilitated diffusion (periplasm)
   2-Acyl-sn-glycero-3-phosphoethanolamine (n-C16:0) [periplasm] -> 2-Acyl-sn-glycero-3-phosphoethanolamine (n-C16:0) [cytosol]

13. 2-Acyl-sn-glycero-3-phosphoethanolamine (n-C16:1) transporter via facilitated diffusion (periplasm)
   2-Acyl-sn-glycero-3-phosphoethanolamine (n-C16:1) [periplasm] -> 2-Acyl-sn-glycero-3-phosphoethanolamine (n-C16:1) [cytosol]

14. 2-Acyl-sn-glycero-3-phosphoethanolamine (n-C18:0) transporter via facilitated diffusion (periplasm)
   2-Acyl-sn-glycero-3-phosphoethanolamine (n-C18:0) [periplasm] -> 2-Acyl-sn-glycero-3-phosphoethanolamine (n-C18:0) [cytosol]

15. 2-Acyl-sn-glycero-3-phosphoethanolamine (n-C18:1) transporter via facilitated diffusion (periplasm)
   2-Acyl-sn-glycero-3-phosphoethanolamine (n-C18:1) [periplasm] -> 2-Acyl-sn-glycero-3-phosphoethanolamine (n-C18:1) [cytosol]

16. 2-Acyl-sn-glycero-3-phosphoglycerol (n-C12:0) transporter via facilitated diffusion (periplasm)
   2-Acyl-sn-glycero-3-phosphoglycerol (n-C12:0) [periplasm] -> 2-Acyl-sn-glycero-3-phosphoglycerol (n-C12:0) [cytosol]

17. 2-Acyl-sn-glycero-3-phosphoglycerol (n-C14:1) transporter via facilitated diffusion (periplasm)
   2-Acyl-sn-glycero-3-phosphoglycerol (n-C14:1) [periplasm] -> 2-Acyl-sn-glycero-3-phosphoglycerol (n-C14:1) [cytosol]

18. 2-Acyl-sn-glycero-3-phosphoglycerol (n-C16:1) transporter via facilitated diffusion (periplasm)
   2-Acyl-sn-glycero-3-phosphoglycerol (n-C16:1) [periplasm] -> 2-Acyl-sn-glycero-3-phosphoglycerol (n-C16:1) [cytosol]

19. 2-Acyl-sn-glycero-3-phosphoglycerol (n-C18:1) transporter via facilitated diffusion (periplasm)
   2-Acyl-sn-glycero-3-phosphoglycerol (n-C18:1) [periplasm] -> 2-Acyl-sn-glycero-3-phosphoglycerol (n-C18:1) [cytosol]

20. 2 ketogluconate transporter
   2-Dehydro-D-gluconate [periplasm] + H+ [periplasm] -> 2-Dehydro-D-gluconate [cytosol] + H+ [cytosol]

21. D Glycerate 2 phosphate phosphate antiporter periplasm
   D-Glycerate 2-phosphate [periplasm] + Phosphate [cytosol] -> D-Glycerate 2-phosphate [cytosol] + Phosphate [periplasm]
   Genes: k141_68_12

22. 3 Phospho D glycerate phosphate antiporter periplasm
   3-Phospho-D-glycerate [periplasm] + Phosphate [cytosol] -> 3-Phospho-D-glycerate [cytosol] + Phosphate [periplasm]
   Genes: k141_68_12

23. 4 Oxopentanoate transport via Na symport
   4 Oxopentanoate [periplasm] + Sodium [periplasm] -> 4 Oxopentanoate [cytosol] + Sodium [cytosol]

24. Adenine transport via proton symport (reversible) (periplasm)
   Adenine [periplasm] + H+ [periplasm] -> Adenine [cytosol] + H+ [cytosol]
   Genes: k141_31_15

25. Adenosine transport in via proton symport (periplasm)
   Adenosine [periplasm] + H+ [periplasm] -> Adenosine [cytosol] + H+ [cytosol]
   Genes: k141_100_75

26. D-alanyl-D-alanine (DalaDala) transport via ABC system (periplasm)
   D-Alanyl-D-alanine [periplasm] + ATP [cytosol] + H2O [cytosol] -> ADP [cytosol] + D-Alanyl-D-alanine [cytosol] + H+ [cytosol] + Phosphate [cytosol]
   Genes: k141_42_127

27. L-alanine transport via ABC system (periplasm)
   L-Alanine [periplasm] + ATP [cytosol] + H2O [cytosol] -> ADP [cytosol] + L-Alanine [cytosol] + H+ [cytosol] + Phosphate [cytosol]
   Genes: k141_59_14 or k141_69_22 or (k141_100_71 and k141_59_14)

28. L-alanine transport in via proton symport (periplasm)
   L-Alanine [periplasm] + H+ [periplasm] -> L-Alanine [cytosol] + H+ [cytosol]
   Genes: k141_0_34

29. Ampicilin transport  periplasm
   Ampicillin [periplasm] -> Ampicillin [cytosol]

30. L-arginine transport via ABC system (periplasm), EC 3.6.3.21
   L-Arginine [periplasm] + ATP [cytosol] + H2O [cytosol] -> ADP [cytosol] + L-Arginine [cytosol] + H+ [cytosol] + Phosphate [cytosol]
   Genes: k141_17_19 or k141_42_127 or k141_91_15

31. L-aspartate transport via ABC system (periplasm), EC 3.6.3.21
   L-Aspartate [periplasm] + ATP [cytosol] + H2O [cytosol] -> ADP [cytosol] + L-Aspartate [cytosol] + H+ [cytosol] + Phosphate [cytosol]
   Genes: k141_17_19 or k141_59_16 or k141_72_8

32. L-aspartate uptake via facillitated diffusion
   L-Aspartate [periplasm] <-> L-Aspartate [cytosol]
   Genes: k141_40_2

33. Succinate:aspartate antiporter (periplasm)
   L-Aspartate [periplasm] + Succinate [cytosol] <-> L-Aspartate [cytosol] + Succinate [periplasm]
   Genes: k141_32_12

34. Succinate transport via diffusion in (periplasm)
   Succinate [periplasm] <-> Succinate [cytosol]
   Genes: k141_40_2

35. Succinate:fumarate antiporter (periplasm)
   Fumarate [periplasm] + Succinate [cytosol] <-> Fumarate [cytosol] + Succinate [periplasm]
   Genes: k141_32_12

36. Fumarate transport via diffusion in (periplasm)
   Fumarate [periplasm] <-> Fumarate [cytosol]
   Genes: k141_40_2

37. Succintate transport via proton symport (3 H) (periplasm)
   3 H+ [periplasm] + Succinate [periplasm] -> 3 H+ [cytosol] + Succinate [cytosol]
   Genes: k141_32_12

38. Succinate:malate antiporter (periplasm)
   L-Malate [periplasm] + Succinate [cytosol] <-> L-Malate [cytosol] + Succinate [periplasm]
   Genes: k141_32_12

39. Succinate:D-tartrate antiporter (periplasm)
   Succinate [cytosol] + D-tartrate [periplasm] <-> Succinate [periplasm] + D-tartrate [cytosol]
   Genes: k141_32_12

40. D Tartrate facilitated transport periplasm
   D-tartrate [periplasm] <-> D-tartrate [cytosol]
   Genes: k141_110_8

41. L-asparate transport via proton symport (3 H) (periplasm)
   L-Aspartate [periplasm] + 3 H+ [periplasm] -> L-Aspartate [cytosol] + 3 H+ [cytosol]
   Genes: k141_32_12

42. Calcium transport via ABC system (periplasm), EC 3.6.3.8
   ATP [cytosol] + Calcium [periplasm] + H2O [cytosol] -> ADP [cytosol] + Calcium [cytosol] + H+ [cytosol] + Phosphate [cytosol]
   Genes: k141_45_22

43. Cadmium (Cd+2) transport out via proton antiport (periplasm)
   Cadmium [cytosol] + H+ [periplasm] + Potassium [periplasm] -> Cadmium [periplasm] + H+ [cytosol] + Potassium [cytosol]
   Genes: k141_74_20 or (k141_60_4 and k141_74_20) or (k141_74_19 and k141_74_20) or (k141_60_4 and k141_74_19 and k141_74_20)

44. Chloramphenicol transport via diffusion  periplasm to cytosol
   Chloramphenicol [periplasm] -> Chloramphenicol [cytosol]

45. CO2 transporter via diffusion (periplasm)
   CO2 [periplasm] <-> CO2 [cytosol]
   Genes: none (spontaneous)

46. Cobalt transport out via proton antiporter (periplasm)
   Co2+ [cytosol] + H+ [periplasm] + Potassium [periplasm] -> Co2+ [periplasm] + H+ [cytosol] + Potassium [cytosol]
   Genes: k141_74_20 or (k141_60_4 and k141_74_20) or (k141_74_19 and k141_74_20) or (k141_60_4 and k141_74_19 and k141_74_20)

47. Copper transport via ABC system (periplasm), EC 3.6.3.4
   ATP [cytosol] + Copper [periplasm] + H2O [cytosol] -> ADP [cytosol] + Copper [cytosol] + H+ [cytosol] + Phosphate [cytosol]
   Genes: k141_60_16 or k141_61_44

48. Cytidine transport in via proton symport (periplasm)
   Cytidine [periplasm] + H+ [periplasm] -> Cytidine [cytosol] + H+ [cytosol]
   Genes: k141_100_75

49. Co transport via diffusion (periplasm to cytosol)
   Carbon monoxide [periplasm] <-> Carbon monoxide [cytosol]
   Genes: none (spontaneous)

50. Deoxyadenosine transport in via proton symport (periplasm)
   Deoxyadenosine [periplasm] + H+ [periplasm] -> Deoxyadenosine [cytosol] + H+ [cytosol]
   Genes: k141_100_75

51. D-alanine transport via ABC peptide transporter
   D-Alanine [periplasm] + ATP [cytosol] + H2O [cytosol] -> ADP [cytosol] + D-Alanine [cytosol] + H+ [cytosol] + Phosphate [cytosol]
   Genes: k141_70_27

52. D-arabinose transport via proton symport (periplasm)
   D Arabinose [periplasm] + H+ [periplasm] -> D Arabinose [cytosol] + H+ [cytosol]
   Genes: k141_45_168

53. Deoxycytidine transport in via proton symport (periplasm)
   Deoxycytidine [periplasm] + H+ [periplasm] -> Deoxycytidine [cytosol] + H+ [cytosol]
   Genes: k141_100_75

54. Deoxyguanosine transport in via proton symport (periplasm)
   Deoxyguanosine [periplasm] + H+ [periplasm] -> Deoxyguanosine [cytosol] + H+ [cytosol]
   Genes: k141_100_75

55. Deoxyinosine transport in via proton symport (periplasm)
   Deoxyinosine [periplasm] + H+ [periplasm] -> Deoxyinosine [cytosol] + H+ [cytosol]
   Genes: k141_100_75

56. Deoxyuridine transport in via proton symport (periplasm)
   Deoxyuridine [periplasm] + H+ [periplasm] -> Deoxyuridine [cytosol] + H+ [cytosol]
   Genes: k141_100_75

57. 1-deoxy-d-xyluose transport
   1-deoxy-D-xylulose [periplasm] + H+ [periplasm] -> 1-deoxy-D-xylulose [cytosol] + H+ [cytosol]

58. Fructose-6-phosphate transport via phosphate antiport (periplasm)
   D-Fructose 6-phosphate [periplasm] + 2 Phosphate [cytosol] -> D-Fructose 6-phosphate [cytosol] + 2 Phosphate [periplasm]
   Genes: k141_68_12

59. Fatty-acid--CoA ligase (pentanoate / valerate transport via vectoral Co-A coupling)
   ATP [cytosol] + Coenzyme A [cytosol] + H+ [periplasm] + Pentanoate [periplasm] -> AMP [cytosol] + H+ [cytosol] + Diphosphate [cytosol] + Pentanoyl-CoA [cytosol]
   Genes: k141_45_152 or k141_99_13

60. Formaldehyde transport via diffusion (periplasm)
   Formaldehyde [periplasm] <-> Formaldehyde [cytosol]
   Genes: none (spontaneous)

61. Iron (III) transport via ABC system (GTP) (periplasm)
   Iron (Fe3+) [periplasm] + GTP [cytosol] + H2O [cytosol] -> Iron (Fe3+) [cytosol] + GDP [cytosol] + H+ [cytosol] + Phosphate [cytosol]
   Genes: k141_32_8

62. Enterochelin transport2 via ABC system periplasm
   ATP [cytosol] + Enterochelin [cytosol] + H2O [cytosol] -> ADP [cytosol] + Enterochelin [periplasm] + H+ [cytosol] + Phosphate [cytosol]
   Genes: k141_69_5

63. Fumarate transport via proton symport (3 H) (periplasm)
   Fumarate [periplasm] + 3 H+ [periplasm] -> Fumarate [cytosol] + 3 H+ [cytosol]
   Genes: k141_32_12

64. Glucose-6-phosphate transport via phosphate antiport (periplasm)
   D-Glucose 6-phosphate [periplasm] + 2 Phosphate [cytosol] -> D-Glucose 6-phosphate [cytosol] + 2 Phosphate [periplasm]
   Genes: k141_68_12

65. D-galactose transport via ABC system (periplasm), EC 3.6.3.17
   ATP [cytosol] + D-Galactose [periplasm] + H2O [cytosol] -> ADP [cytosol] + D-Galactose [cytosol] + H+ [cytosol] + Phosphate [cytosol]
   Genes: k141_69_22

66. D-galactose transport in via proton symport (periplasm)
   D-Galactose [periplasm] + H+ [periplasm] -> D-Galactose [cytosol] + H+ [cytosol]
   Genes: k141_45_168

67. D-Glucosamine 6-phosphate transport via phosphate antiport (periplasm)
   D-Glucosamine 6-phosphate [periplasm] + 2 Phosphate [cytosol] -> D-Glucosamine 6-phosphate [cytosol] + 2 Phosphate [periplasm]
   Genes: k141_68_12

68. D-glucose transport via ABC system (periplasm), EC 3.6.3.17
   ATP [cytosol] + D-Glucose [periplasm] + H2O [cytosol] -> ADP [cytosol] + D-Glucose [cytosol] + H+ [cytosol] + Phosphate [cytosol]
   Genes: k141_69_22

69. D-glucose transport in via proton symport (periplasm)
   D-Glucose [periplasm] + H+ [periplasm] -> D-Glucose [cytosol] + H+ [cytosol]
   Genes: k141_42_45 or k141_45_168

70. L-glutamine transport via ABC system (periplasm), EC 3.6.3.21
   ATP [cytosol] + L-Glutamine [periplasm] + H2O [cytosol] -> ADP [cytosol] + L-Glutamine [cytosol] + H+ [cytosol] + Phosphate [cytosol]
   Genes: k141_72_8 or k141_91_15

71. 4-aminobutyrate/glutamate antiport (periplasm)
   4-Aminobutanoate [cytosol] + L-Glutamate [periplasm] <-> 4-Aminobutanoate [periplasm] + L-Glutamate [cytosol]
   Genes: k141_36_128

72. L-glutamate transport via ABC system (periplasm), EC 3.6.3.21
   ATP [cytosol] + L-Glutamate [periplasm] + H2O [cytosol] -> ADP [cytosol] + L-Glutamate [cytosol] + H+ [cytosol] + Phosphate [cytosol]
   Genes: k141_17_19 or k141_59_16 or k141_72_8

73. Glyceraldehyde facilitated diffusion (periplasm)
   D-Glyceraldehyde [periplasm] <-> D-Glyceraldehyde [cytosol]
   Genes: k141_76_100

74. Glycine betaine transport via proton antiport (periplasm)
   Glycine betaine [cytosol] + H+ [periplasm] -> Glycine betaine [periplasm] + H+ [cytosol]

75. Glycerol-3-phosphate : phosphate antiporter (periplasm)
   Glycerol 3-phosphate [periplasm] + Phosphate [cytosol] -> Glycerol 3-phosphate [cytosol] + Phosphate [periplasm]
   Genes: k141_68_12

76. Glycerol transport via channel (periplasm)
   Glycerol [cytosol] <-> Glycerol [periplasm]
   Genes: k141_76_100 (can also be spontaneous)

77. Glutathione export via ABC system (cytoplasm to periplasm)
   ATP [cytosol] + Reduced glutathione [cytosol] + H2O [cytosol] -> ADP [cytosol] + Reduced glutathione [periplasm] + H+ [cytosol] + Phosphate [cytosol]
   Genes: k141_69_5 or k141_70_27

78. Guanine transport in via proton symport (periplasm)
   Guanine [periplasm] + H+ [periplasm] -> Guanine [cytosol] + H+ [cytosol]
   Genes: k141_31_15

79. Guanine transport via diffusion (periplasm)
   Guanine [periplasm] <-> Guanine [cytosol]
   Genes: k141_31_15

80. Bicarbonate transport (Na/HCO3 cotransport periplasme)
   Bicarbonate [periplasm] + Sodium [periplasm] -> Bicarbonate [cytosol] + Sodium [cytosol]
   Genes: k141_40_2

81. H2O transport via diffusion (periplasm)
   H2O [periplasm] <-> H2O [cytosol]
   Genes: k141_76_100 (can also be spontaneous)

82. Hydrogen transport diffusion (periplasm)
   Hydrogen [periplasm] <-> Hydrogen [cytosol]
   Genes: none (spontaneous)

83. Mercury  Hg2  transport via diffusion  periplasm to cytoplasm
   Mercury charged 2 [periplasm] -> Mercury charged 2 [cytosol]

84. L-histidine transport via ABC system (periplasm), EC 3.6.3.21
   ATP [cytosol] + H2O [cytosol] + L-Histidine [periplasm] -> ADP [cytosol] + H+ [cytosol] + L-Histidine [cytosol] + Phosphate [cytosol]
   Genes: k141_17_19 or k141_42_127 or k141_69_22

85. H+/K+ gastric/non-gastric P-ATPase and ABC ATPase (periplasm), EC 3.6.3.10, 3.6.3.12
   ATP [cytosol] + H2O [cytosol] + Potassium [periplasm] -> ADP [cytosol] + H+ [periplasm] + Potassium [cytosol] + Phosphate [cytosol]
   Genes: k141_53_14 and k141_53_15 and k141_53_16

86. L-isoleucine transport via ABC system (periplasm)
   ATP [cytosol] + H2O [cytosol] + L-Isoleucine [periplasm] -> ADP [cytosol] + H+ [cytosol] + L-Isoleucine [cytosol] + Phosphate [cytosol]
   Genes: k141_17_19 or k141_59_14 or k141_70_27 or (k141_100_71 and k141_59_14) or (k141_59_14 and k141_84_7)

87. Indole transport via proton symport, irreversible (periplasm)
   H+ [periplasm] + Indole [periplasm] -> H+ [cytosol] + Indole [cytosol]
   Genes: k141_111_24 or (k141_111_24 and k141_42_134) or (k141_111_24 and k141_71_31)

88. L-alanyl-D-glutamate transport in via proton symport (periplasm)
   L-alanine-D-glutamate [periplasm] + H+ [periplasm] -> L-alanine-D-glutamate [cytosol] + H+ [cytosol]
   Genes: k141_0_34

89. L-alanyl-L-glutamate transport in via proton symport (periplasm)
   L-alanine-L-glutamate [periplasm] + H+ [periplasm] -> L-alanine-L-glutamate [cytosol] + H+ [cytosol]
   Genes: k141_0_34

90. L-leucine transport via ABC system (periplasm)
   ATP [cytosol] + H2O [cytosol] + L-Leucine [periplasm] -> ADP [cytosol] + H+ [cytosol] + L-Leucine [cytosol] + Phosphate [cytosol]
   Genes: k141_17_19 or k141_59_14 or k141_69_22 or k141_70_27 or (k141_100_71 and k141_59_14) or (k141_59_14 and k141_84_7)

91. L-Lyxose transport via proton symport (periplasm)
   H+ [periplasm] + L-Lyxose [periplasm] -> H+ [cytosol] + L-Lyxose [cytosol]
   Genes: k141_99_28

92. Maltohexaose transport via ABC system (periplasm)
   ATP [cytosol] + H2O [cytosol] + Maltohexaose [periplasm] -> ADP [cytosol] + H+ [cytosol] + Maltohexaose [cytosol] + Phosphate [cytosol]
   Genes: k141_16_34 or k141_71_64

93. Maltose transport via ABC system (periplasm), EC 3.6.3.19
   ATP [cytosol] + H2O [cytosol] + Maltose [periplasm] -> ADP [cytosol] + H+ [cytosol] + Maltose [cytosol] + Phosphate [cytosol]
   Genes: k141_16_34 or k141_71_64

94. Malate transport via proton symport (3 H) (periplasm)
   3 H+ [periplasm] + L-Malate [periplasm] -> 3 H+ [cytosol] + L-Malate [cytosol]
   Genes: k141_32_12

95. Mannose-6-phosphate transport via phosphate antiport (periplasm)
   D-Mannose 6-phosphate [periplasm] + 2 Phosphate [cytosol] -> D-Mannose 6-phosphate [cytosol] + 2 Phosphate [periplasm]
   Genes: k141_68_12

96. Cytosine transport in via proton symport  periplasm
   5-Methylcytosine [periplasm] + H+ [periplasm] -> 5-Methylcytosine [cytosol] + H+ [cytosol]

97. Methanol reversible transport via diffusion (periplasm)
   Methanol [periplasm] <-> Methanol [cytosol]
   Genes: none (spontaneous)

98. 1-O-methyl-Beta-D-glucuronate transport via proton symport (periplasm)
   H+ [periplasm] + 1-O-methyl-Beta-D-glucuronate [periplasm] -> H+ [cytosol] + 1-O-methyl-Beta-D-glucuronate [cytosol]
   Genes: k141_100_59

99. L-methionine transport via ABC system (periplasm)
   ATP [cytosol] + H2O [cytosol] + L-Methionine [periplasm] -> ADP [cytosol] + H+ [cytosol] + L-Methionine [cytosol] + Phosphate [cytosol]
   Genes: k141_17_19 or k141_35_13 or (k141_35_13 and k141_76_67) or (k141_35_13 and k141_76_68)

100. Magnesium transport in via proton symport (periplasm)
   H+ [periplasm] + Magnesium [periplasm] -> H+ [cytosol] + Magnesium [cytosol]
   Genes: k141_69_39

101. Passive diffusion
   M-Xylene [periplasm] <-> M-Xylene [cytosol]

102. Ammonia transport out via proton antiport
   H+ [periplasm] + Ammonium [cytosol] -> H+ [cytosol] + Ammonium [periplasm]
   Genes: k141_35_6

103. Nickel transport out via antiport (periplasm)
   H+ [periplasm] + Potassium [periplasm] + Nickel [cytosol] -> H+ [cytosol] + Potassium [cytosol] + Nickel [periplasm]
   Genes: k141_74_20 or (k141_60_4 and k141_74_20) or (k141_74_19 and k141_74_20) or (k141_60_4 and k141_74_19 and k141_74_20)

104. Nitrate transport via ABC system (periplasm), EC 3.6.3.26
   ATP [cytosol] + H2O [cytosol] + Nitrate [periplasm] -> ADP [cytosol] + H+ [cytosol] + Nitrate [cytosol] + Phosphate [cytosol]
   Genes: k141_16_34

105. Ornithine transport via ABC system (periplasm), EC 3.6.3.21
   ATP [cytosol] + H2O [cytosol] + Ornithine [periplasm] -> ADP [cytosol] + H+ [cytosol] + Ornithine [cytosol] + Phosphate [cytosol]
   Genes: k141_42_127

106. Phosphatidate transport via ABC system (n-C12:0, periplasm)
   ATP [cytosol] + H2O [cytosol] + 1,2-didodecanoyl-sn-glycerol 3-phosphate [cytosol] -> ADP [cytosol] + H+ [cytosol] + 1,2-didodecanoyl-sn-glycerol 3-phosphate [periplasm] + Phosphate [cytosol]
   Genes: k141_69_5

107. Phosphatidate transport via ABC system (n-C14:0, periplasm)
   ATP [cytosol] + H2O [cytosol] + 1,2-ditetradecanoyl-sn-glycerol 3-phosphate [cytosol] -> ADP [cytosol] + H+ [cytosol] + 1,2-ditetradecanoyl-sn-glycerol 3-phosphate [periplasm] + Phosphate [cytosol]
   Genes: k141_69_5

Subsystem: Transport, Inner Membrane